Bile acid synthesis in Clostridium perfringens CPE str F4969
Subsystem of AGORA2 Clostridium perfringens CPE str F4969, a genome-scale metabolic model of Clostridium perfringens CPE str F4969, version 2.01. It holds 3 reactions and 6 genes.

1. RE2112
   Cholate + Water + Nicotinamide adenine dinucleotide phosphate -> deoxycholic acid + proton + Nicotinamide adenine dinucleotide phosphate - reduced + O2  (cytosol)
   MetaNetX MNXR103610

2. Xanthosine-5-Phosphate:Ammonia Ligase (AMP-Forming), EC 6.3.4.1
   ATP + Ammonium + Xanthosine 5-phosphate -> AMP + GMP + 2 proton + Diphosphate  (cytosol)
   MetaNetX MNXR83052

3. Alcohol Dehydrogenase Bile Acid Biosynthesis
   Nicotinamide adenine dinucleotide + 5beta-cholestane-3alpha,7alpha,26-triol <-> proton + Nicotinamide adenine dinucleotide - reduced + 3alpha,7alpha-dihydroxy-5beta-cholestan-26-al  (cytosol)
   Genes: I6G60_RS01060 [WP_003459942.1] or AC5_RS05945 or AC5_RS01970 or WP_004457092.1 or WP_004457458.1 or WP_003474541.1
   MetaNetX MNXR105375

Genes: I6G60_RS01060, AC5_RS05945, AC5_RS01970, WP_004457092.1, WP_004457458.1, WP_003474541.1